One subsystem of LPL_RA8 (Devlin-Moyer/macaw), a genome-scale metabolic model of Lactiplantibacillus plantarum WCFS1: 6 reactions and 5 genes.

1. acetyl-CoA acetyltransferase;acetyl-CoA C-acetyltransferase;acetoacetyl-CoA beta-ketothiolase;acetoacetyl-CoA thiolase, EC 2.3.1.9
   2 acetyl-CoA <-> acetoacetyl-CoA + coenzyme A  (system)
   Genes: lp_0447

2. hydroxymethylglutaryl-CoA synthase;hydroxymethyl glutaryl-CoA synthase;hydroxymethylglutaryl CoA synthase, EC 2.3.3.10
   acetoacetyl-CoA + acetyl-CoA + H2O <-> (S)-3-hydroxy-3-methylglutaryl-CoA + coenzyme A + H+  (system)
   Genes: lp_2067

3. hydroxymethylglutaryl-CoA reductase;3-hydroxy-3-methylglutaryl coenzyme A reductase;3-hydroxy-3methylglutary-CoA reductase;3-hydroxy-3-methylglutaryl-coenzyme A reductase;3-hydroxy-3-methylglutaryl-CoA reductase, EC 1.1.1.34
   coenzyme A + (R)-mevalonate + 2 NADP+ <-> (S)-3-hydroxy-3-methylglutaryl-CoA + 2 NADPH + 2 H+  (system)
   Genes: lp_0447

4. mevalonate kinase, EC 2.7.1.36
   ATP + (R)-mevalonate <-> ADP + (R)-mevalonate 5-phosphate + H+  (system)
   Genes: lp_1735

5. diphosphomevalonate decarboxylase;mevalonate diphosphate decarboxylase, EC 4.1.1.33
   ATP + (R)-mevalonate diphosphate -> ADP + CO2 + isopentenyl diphosphate + phosphate  (system)
   Genes: lp_1734

6. isopentenyl pyrophosphate isomerase;isopentenyl diphosphate isomerase;IPP isomerase;isopentenyl-diphosphate delta-isomerase;isopentenyl-diphosphate Delta-isomerase, EC 5.3.3.2
   isopentenyl diphosphate <-> dimethylallyl diphosphate  (system)
   Genes: lp_1732

Genes: lp_0447, lp_1732, lp_2067, lp_1735, lp_1734

Subsystem: mevalonate pathway I